Cardiolipin Biosynthesis CL(16:0/18:2(9Z,12Z)/18:3(6Z,9Z,12Z)/22:0) (SMP0081124, PW082140)

Organism: Arabidopsis thaliana
Category: Metabolite Pathway / Metabolic

Reactions
1. NADH + Dihydroxyacetone phosphate + Hydrogen Ion => NAD + Glycerol 3-phosphate; catalyst: Glycerol-3-phosphate dehydrogenase [NAD(+)], chloroplastic (DHAPRD)
2. Palmityl-CoA + Glycerol 3-phosphate => Coenzyme A + LPA(16:0/0:0); catalyst: glycerol-3-phosphate acyltransferase 1 (GPAT1)
3. Linoleoyl-CoA + LPA(16:0/0:0) => Coenzyme A + PA(16:0/18:2(9Z,12Z)); catalyst: 1-acyl-sn-glycerol-3-phosphate acyltransferase 3 (LPAT3)
4. Transport: PA(16:0/18:2(9Z,12Z)) [Mitochondrial Outer Membrane] => PA(16:0/18:2(9Z,12Z)) [Mitochondrial Inner Membrane]
5. Cytidine triphosphate + PA(16:0/18:2(9Z,12Z)) => CDP-DG(16:0/18:2(9Z,12Z)) + Pyrophosphate; catalyst: Phosphatidate cytidylyltransferase 1 (CDS1); EC 2.7.7.41
6. CDP-DG(16:0/18:2(9Z,12Z)) + Glycerol 3-phosphate => Cytidine monophosphate + PGP(16:0/18:2(9Z,12Z)); catalyst: CDP-diacylglycerol--glycerol-3-phosphate 3-phosphatidyltransferase 1, chloroplastic (PGP1); EC 2.7.8.5
7. Water + PGP(16:0/18:2(9Z,12Z)) => PG(16:0/18:2(9Z,12Z)) + Phosphate; catalyst: Putative dual specificity protein phosphatase DSP8 (AT2G35680)
8. PG(16:0/18:2(9Z,12Z)) + CDP-DG(18:3(6Z,9Z,12Z)/22:0) => Cytidine monophosphate + CL(16:0/18:2(9Z,12Z)/18:3(6Z,9Z,12Z)/22:0); catalyst: Cardiolipin synthase (CMP-forming), mitochondrial (CLS)

Linked pathways
Glycolysis via Dihydroxyacetone phosphate

Proteins
Cardiolipin synthase (CMP-forming), mitochondrial (CLS, Q93YW7); Phosphatidate cytidylyltransferase 1 (CDS1, O04928); 1-acyl-sn-glycerol-3-phosphate acyltransferase 3 (LPAT3, Q9SYC8); Putative dual specificity protein phosphatase DSP8 (AT2G35680, Q9ZQP1); glycerol-3-phosphate acyltransferase 1 (GPAT1, Q9SHJ5); CDP-diacylglycerol--glycerol-3-phosphate 3-phosphatidyltransferase 1, chloroplastic (PGP1, O80952); Glycerol-3-phosphate dehydrogenase [NAD(+)] 1, chloroplastic (DHAPRD, Q9SCX9)

Metabolites
CDP-DG(16:0/18:2(9Z,12Z)); CDP-DG(18:3(6Z,9Z,12Z)/22:0); CL(16:0/18:2(9Z,12Z)/18:3(6Z,9Z,12Z)/22:0); Coenzyme A; Cytidine monophosphate; Cytidine triphosphate; Dihydroxyacetone phosphate; Glycerol 3-phosphate; Hydrogen Ion; LPA(16:0/0:0); Linoleoyl-CoA; NAD; NADH; PA(16:0/18:2(9Z,12Z)); PG(16:0/18:2(9Z,12Z)); PGP(16:0/18:2(9Z,12Z)); Palmityl-CoA; Phosphate; Pyrophosphate; Water

Description
Cardiolipin (CL) is an important component of the inner mitochondrial membrane, and it is essential for the optimal function of numerous enzymes that are involved in mitochondrial energy metabolism (Wikipedia). Cardiolipin biosynthesis occurs mainly in the mitochondria. All membrane-localized enzymes are coloured dark green in the image. First, dihydroxyacetone phosphate (or glycerone phosphate) from glycolysis is used by the chloroplastic enzyme glycerol-3-phosphate dehydrogenase [NAD(+)] to synthesize sn-glycerol 3-phosphate. Second, the mitochondrial enzyme glycerol-3-phosphate acyltransferase esterifies an acyl-group to the sn-1 position of sn-glycerol 3-phosphate to form 1-acyl-sn-glycerol 3-phosphate (lysophosphatidic acid or LPA). Third, the enzyme 1-acyl-sn-glycerol-3-phosphate acyltransferase converts LPA into phosphatidic acid (PA or 1,2-diacyl-sn-glycerol 3-phosphate) by esterifying an acyl-group to the sn-2 position of the glycerol backbone. PA is then transferred to the inner mitochondrial membrane to continue cardiolipin synthesis. Fourth, magnesium-dependent phosphatidate cytidylyltransferase catalyzes the conversion of PA into CDP-diacylglycerol. Fifth, CDP-diacylglycerol--glycerol-3-phosphate 3-phosphatidyltransferase synthesizes phosphatidylglycerophosphate (PGP). Sixth, phosphatidylglycerophosphatase and protein-tyrosine phosphatase dephosphorylates PGP to form phosphatidylglycerol (PG). Last, cardiolipin synthase catalyzes the synthesis of cardiolipin by transferring a phosphatidyl group from a second CDP-diacylglycerol to PG. It requires a divalent metal cation cofactor.

References
PMID 22409430, PMID 22303259, PMID 9628582, PMID 27862469, PMID 14593172, PMID 12897259, PMID 11130712, PMID 14993207, PMID 9085581, PMID 12068104, PMID 10617197